De Novo Triacylglycerol Biosynthesis TG(20:3(5Z,8Z,11Z)/22:1(13Z)/24:1(15Z)) (SMP0076667, PW077683)

Organism: Bos taurus
Category: Metabolic

Description
A triglyceride (TG, triacylglycerol, TAG, or triacylglyceride) is an ester derived from glycerol and three fatty acids. Triglycerides are the main constituents of body fat in humans and other animals, as well as vegetable fat. They are also present in the blood to enable the bidirectional transference of adipose fat and blood glucose from the liver, and are a major component of human skin oils (Wikipedia). De novo biosynthesis of triglycerides is also known as the phosphatidic acid pathway, and it is mainly associated with the liver and adipose tissue. All membrane-localized enzymes are coloured dark green in the image. First, dihydroxyacetone phosphate (or glycerone phosphate) from glycolysis is used by the cytosolic enzyme glycerol-3-phosphate dehydrogenase [NAD(+)] to synthesize sn-glycerol 3-phosphate. Second, the mitochondrial outer membrane enzyme glycerol-3-phosphate acyltransferase esterifies an acyl-group to the sn-1 position of sn-glycerol 3-phosphate to form 1-acyl-sn-glycerol 3-phosphate (lysophosphatidic acid or LPA). The next three steps are localized to the endoplasmic reticulum membrane. The enzyme 1-acyl-sn-glycerol-3-phosphate acyltransferase converts LPA into phosphatidic acid (1,2-diacyl-sn-glycerol 3-phosphate) by esterifying an acyl-group to the sn-2 position of the glycerol backbone. Next, magnesium-dependent phosphatidate phosphatase catalyzes the conversion of phosphatidic acid into diacylglycerol. Last, the enzyme diacylglycerol O-acyltransferase synthesizes triacylglycerol from diacylglycerol and a fatty acyl-CoA.

Proteins
Glycerol-3-phosphate dehydrogenase [NAD(+)], cytoplasmic (GPD1, Q5EA88); Dihydroxyacetone phosphate acyltransferase (GNPAT, A4IF87); Lipin 1 (LPIN1, E1BPE8); Diacylglycerol O-acyltransferase 1 (DGAT1, Q8MK44); 1-acyl-sn-glycerol-3-phosphate acyltransferase alpha (AGPAT1, Q95JH2)

Metabolites
Coenzyme A; DG(20:3(5Z,8Z,11Z)/22:1(13Z)/0:0); Dihydroxyacetone phosphate; Erucoyl-CoA; Glycerol 3-phosphate; Hydrogen Ion; LPA(20:3(5Z,8Z,11Z)/0:0); Meadoyl-CoA; NAD; NADH; Nervonoyl-CoA; PA(20:3(5Z,8Z,11Z)/22:1(13Z)); Phosphate; TG(20:3(5Z,8Z,11Z)/22:1(13Z)/24:1(15Z)); Water

Reactions
1. NADH + Dihydroxyacetone phosphate + Hydrogen Ion => NAD + Glycerol 3-phosphate; catalyst: Glycerol-3-phosphate dehydrogenase [NAD(+)], cytoplasmic (GPD1)
2. Meadoyl-CoA + Glycerol 3-phosphate => Coenzyme A + LPA(20:3(5Z,8Z,11Z)/0:0); catalyst: Dihydroxyacetone phosphate acyltransferase (GNPAT)
3. Transport: LPA(20:3(5Z,8Z,11Z)/0:0) [Mitochondrial Outer Membrane] => LPA(20:3(5Z,8Z,11Z)/0:0) [Endoplasmic Reticulum Membrane]
4. LPA(20:3(5Z,8Z,11Z)/0:0) + Erucoyl-CoA => Coenzyme A + PA(20:3(5Z,8Z,11Z)/22:1(13Z)); catalyst: 1-acyl-sn-glycerol-3-phosphate acyltransferase alpha (AGPAT1)
5. Water + PA(20:3(5Z,8Z,11Z)/22:1(13Z)) => Phosphate + DG(20:3(5Z,8Z,11Z)/22:1(13Z)/0:0); catalyst: Lipin 1 (LPIN1)
6. Nervonoyl-CoA + DG(20:3(5Z,8Z,11Z)/22:1(13Z)/0:0) => Coenzyme A + TG(20:3(5Z,8Z,11Z)/22:1(13Z)/24:1(15Z)); catalyst: Diacylglycerol O-acyltransferase 1 (DGAT1)

Linked pathways
Glycolysis via Dihydroxyacetone phosphate